Lipoic acid metabolism in Arabidopsis thaliana
Subsystem of iRS1597 (opencobra/m_model_collection), a genome-scale metabolic model of Arabidopsis thaliana. It holds 4 reactions and 4 genes.
The model file names no subsystems; reactions are grouped by the subsystem or pathway that their identifiers have in BiGG, VMH, KEGG or MetaCyc, so a group may be only a fragment of its pathway.

1. octanoyl-[acp]:protein N6-octanoyltransferase
   Apoprotein + Octanoyl-[acp] => Acyl-carrier protein + Protein N6-(octanoyl)lysine  (cytoplasm)
   Genes: LIP2 or AT4G31050

2. lipoyl-[acp]:protein N6-lipoyltransferase
   Acyl-carrier protein + Protein N6-(lipoyl)lysine => Apoprotein + Lipoyl-[acp]  (cytoplasm)
   Genes: LIP2 or AT4G31050

3. protein N6-(octanoyl)lysine:sulfur sulfurtransferase
   5'-Deoxyadenosine + Protein N6-(lipoyl)lysine + L-Methionine => Protein N6-(octanoyl)lysine + 2 Sulfur + S-Adenosyl-L-methionine  (cytoplasm)
   Genes: LIP1 or AT5G08415

4. octanoyl-[acp]:sulfur sulfurtransferase
   Octanoyl-[acp] + 2 Sulfur + S-Adenosyl-L-methionine => Lipoyl-[acp] + 5'-Deoxyadenosine + L-Methionine  (cytoplasm)
   Genes: LIP1 or AT5G08415

Genes: LIP2, AT4G31050, LIP1, AT5G08415